# Fatty acid metabolism - Prochlorococcus marinus MIT 9211
KEGG pathway pmj01212
Organism: Prochlorococcus marinus MIT 9211 (Prokaryotes > Bacteria > Cyanobacteriota > Prochlorococcus)
Genes are placed on KEGG's reference pathway by orthology. The organism may not use every step.
Class: Pathway map

## Fatty acid biosynthesis, elongation (module M00083, complete in this genome)
Step 1: Acetyl-[acyl-carrier protein] + Malonyl-[acyl-carrier protein] => Acetoacetyl-[acp]. Acetyl-[acyl-carrier protein] + Malonyl-[acyl-carrier protein] <=> Acetoacetyl-[acp] + CO2 + Acyl-carrier protein (R04355, EC 2.3.1.179). Catalysed by 3-oxoacyl-[acyl-carrier-protein] synthase II: fabF (P9211_17341).
Step 2: Acetoacetyl-[acp] => (3R)-3-Hydroxybutanoyl-[acyl-carrier protein]. (3R)-3-Hydroxybutanoyl-[acyl-carrier protein] + NADP+ <=> Acetoacetyl-[acp] + NADPH + H+ (R04533, EC 1.1.1.100). Catalysed by 3-oxoacyl-[acyl-carrier protein] reductase: P9211_04541.
Step 3: (3R)-3-Hydroxybutanoyl-[acyl-carrier protein] => But-2-enoyl-[acyl-carrier protein]. (3R)-3-Hydroxybutanoyl-[acyl-carrier protein] <=> But-2-enoyl-[acyl-carrier protein] + H2O (R04428, EC 4.2.1.59). Catalysed by 3-hydroxyacyl-[acyl-carrier-protein] dehydratase: fabZ (P9211_13901).
Step 4: But-2-enoyl-[acyl-carrier protein] => Butyryl-[acp]. Butyryl-[acp] + NAD+ <=> But-2-enoyl-[acyl-carrier protein] + NADH + H+ (R04429, EC 1.3.1.9). Catalysed by enoyl-[acyl-carrier protein] reductase I: fabI (P9211_03091). Alternatively: Butyryl-[acp] + NADP+ <=> But-2-enoyl-[acyl-carrier protein] + NADPH + H+ (R04430, EC 1.3.1.10). Catalysed by enoyl-[acyl-carrier protein] reductase I: fabI.
Step 5: Butyryl-[acp] + Malonyl-[acyl-carrier protein] => 3-Oxohexanoyl-[acp]. Butyryl-[acp] + Malonyl-[acyl-carrier protein] <=> 3-Oxohexanoyl-[acp] + CO2 + Acyl-carrier protein (R04952, EC 2.3.1.179). Catalysed by 3-oxoacyl-[acyl-carrier-protein] synthase II: fabF.
Step 6: 3-Oxohexanoyl-[acp] => (3R)-3-Hydroxyhexanoyl-[acyl-carrier protein]. (3R)-3-Hydroxyhexanoyl-[acyl-carrier protein] + NADP+ <=> 3-Oxohexanoyl-[acp] + NADPH + H+ (R04953, EC 1.1.1.100). Catalysed by 3-oxoacyl-[acyl-carrier protein] reductase: P9211_04541.
Step 7: (3R)-3-Hydroxyhexanoyl-[acyl-carrier protein] => trans-Hex-2-enoyl-[acp]. (3R)-3-Hydroxyhexanoyl-[acyl-carrier protein] <=> trans-Hex-2-enoyl-[acp] + H2O (R04954, EC 4.2.1.59). Catalysed by 3-hydroxyacyl-[acyl-carrier-protein] dehydratase: fabZ.
Step 8: trans-Hex-2-enoyl-[acp] => Hexanoyl-[acp]. Hexanoyl-[acp] + NAD+ <=> trans-Hex-2-enoyl-[acp] + NADH + H+ (R04955, EC 1.3.1.9). Catalysed by enoyl-[acyl-carrier protein] reductase I: fabI. Alternatively: Hexanoyl-[acp] + NADP+ <=> trans-Hex-2-enoyl-[acp] + NADPH + H+ (R04956, EC 1.3.1.10). Catalysed by enoyl-[acyl-carrier protein] reductase I: fabI.
Step 9: Hexanoyl-[acp] + Malonyl-[acyl-carrier protein] => 3-Oxooctanoyl-[acp]. Hexanoyl-[acp] + Malonyl-[acyl-carrier protein] <=> 3-Oxooctanoyl-[acp] + CO2 + Acyl-carrier protein (R04957, EC 2.3.1.179). Catalysed by 3-oxoacyl-[acyl-carrier-protein] synthase II: fabF.
Step 10: 3-Oxooctanoyl-[acp] => (3R)-3-Hydroxyoctanoyl-[acyl-carrier protein]. (3R)-3-Hydroxyoctanoyl-[acyl-carrier protein] + NADP+ <=> 3-Oxooctanoyl-[acp] + NADPH + H+ (R04536, EC 1.1.1.100). Catalysed by 3-oxoacyl-[acyl-carrier protein] reductase: P9211_04541.
Step 11: (3R)-3-Hydroxyoctanoyl-[acyl-carrier protein] => trans-Oct-2-enoyl-[acp]. (3R)-3-Hydroxyoctanoyl-[acyl-carrier protein] <=> trans-Oct-2-enoyl-[acp] + H2O (R04537, EC 4.2.1.59). Catalysed by 3-hydroxyacyl-[acyl-carrier-protein] dehydratase: fabZ.
Step 12: trans-Oct-2-enoyl-[acp] => Octanoyl-[acp]. Octanoyl-[acp] + NAD+ <=> trans-Oct-2-enoyl-[acp] + NADH + H+ (R04958, EC 1.3.1.9). Catalysed by enoyl-[acyl-carrier protein] reductase I: fabI. Alternatively: Octanoyl-[acp] + NADP+ <=> trans-Oct-2-enoyl-[acp] + NADPH + H+ (R04959, EC 1.3.1.10). Catalysed by enoyl-[acyl-carrier protein] reductase I: fabI.
Step 13: Octanoyl-[acp] + Malonyl-[acyl-carrier protein] => 3-Oxodecanoyl-[acp]. Octanoyl-[acp] + Malonyl-[acyl-carrier protein] <=> 3-Oxodecanoyl-[acp] + CO2 + Acyl-carrier protein (R04960, EC 2.3.1.179). Catalysed by 3-oxoacyl-[acyl-carrier-protein] synthase II: fabF.
Step 14: 3-Oxodecanoyl-[acp] => (3R)-3-Hydroxydecanoyl-[acyl-carrier protein]. (3R)-3-Hydroxydecanoyl-[acyl-carrier protein] + NADP+ <=> 3-Oxodecanoyl-[acp] + NADPH (R04534, EC 1.1.1.100). Catalysed by 3-oxoacyl-[acyl-carrier protein] reductase: P9211_04541.
Step 15: (3R)-3-Hydroxydecanoyl-[acyl-carrier protein] => trans-Dec-2-enoyl-[acp]. (3R)-3-Hydroxydecanoyl-[acyl-carrier protein] <=> trans-Dec-2-enoyl-[acp] + H2O (R04535, EC 4.2.1.59). Catalysed by 3-hydroxyacyl-[acyl-carrier-protein] dehydratase: fabZ.
Step 16: trans-Dec-2-enoyl-[acp] => Decanoyl-[acp]. Decanoyl-[acp] + NAD+ <=> trans-Dec-2-enoyl-[acp] + NADH + H+ (R04961, EC 1.3.1.9). Catalysed by enoyl-[acyl-carrier protein] reductase I: fabI. Alternatively: Decanoyl-[acp] + NADP+ <=> trans-Dec-2-enoyl-[acp] + NADPH + H+ (R04962, EC 1.3.1.10). Catalysed by enoyl-[acyl-carrier protein] reductase I: fabI.
Step 17: Decanoyl-[acp] + Malonyl-[acyl-carrier protein] => 3-Oxododecanoyl-[acp]. Decanoyl-[acp] + Malonyl-[acyl-carrier protein] <=> 3-Oxododecanoyl-[acp] + CO2 + Acyl-carrier protein (R04963, EC 2.3.1.179). Catalysed by 3-oxoacyl-[acyl-carrier-protein] synthase II: fabF.
Step 18: 3-Oxododecanoyl-[acp] => (3R)-3-Hydroxydodecanoyl-[acyl-carrier protein]. (3R)-3-Hydroxydodecanoyl-[acyl-carrier protein] + NADP+ <=> 3-Oxododecanoyl-[acp] + NADPH + H+ (R04964, EC 1.1.1.100). Catalysed by 3-oxoacyl-[acyl-carrier protein] reductase: P9211_04541.
Step 19: (3R)-3-Hydroxydodecanoyl-[acyl-carrier protein] => trans-Dodec-2-enoyl-[acp]. (3R)-3-Hydroxydodecanoyl-[acyl-carrier protein] <=> trans-Dodec-2-enoyl-[acp] + H2O (R04965, EC 4.2.1.59). Catalysed by 3-hydroxyacyl-[acyl-carrier-protein] dehydratase: fabZ.
Step 20: trans-Dodec-2-enoyl-[acp] => Dodecanoyl-[acyl-carrier protein]. Dodecanoyl-[acyl-carrier protein] + NAD+ <=> trans-Dodec-2-enoyl-[acp] + NADH + H+ (R04724, EC 1.3.1.9). Catalysed by enoyl-[acyl-carrier protein] reductase I: fabI. Alternatively: Dodecanoyl-[acyl-carrier protein] + NADP+ <=> trans-Dodec-2-enoyl-[acp] + NADPH + H+ (R04725, EC 1.3.1.10). Catalysed by enoyl-[acyl-carrier protein] reductase I: fabI.
Step 21: Dodecanoyl-[acyl-carrier protein] + Malonyl-[acyl-carrier protein] => 3-Oxotetradecanoyl-[acp]. Dodecanoyl-[acyl-carrier protein] + Malonyl-[acyl-carrier protein] <=> 3-Oxotetradecanoyl-[acp] + CO2 + Acyl-carrier protein (R04726, EC 2.3.1.179). Catalysed by 3-oxoacyl-[acyl-carrier-protein] synthase II: fabF.
Step 22: 3-Oxotetradecanoyl-[acp] => (3R)-3-Hydroxytetradecanoyl-[acyl-carrier protein]. (3R)-3-Hydroxytetradecanoyl-[acyl-carrier protein] + NADP+ <=> 3-Oxotetradecanoyl-[acp] + NADPH + H+ (R04566, EC 1.1.1.100). Catalysed by 3-oxoacyl-[acyl-carrier protein] reductase: P9211_04541.
Step 23: (3R)-3-Hydroxytetradecanoyl-[acyl-carrier protein] => trans-Tetradec-2-enoyl-[acp]. (3R)-3-Hydroxytetradecanoyl-[acyl-carrier protein] <=> trans-Tetradec-2-enoyl-[acp] + H2O (R04568, EC 4.2.1.59). Catalysed by 3-hydroxyacyl-[acyl-carrier-protein] dehydratase: fabZ.
Step 24: trans-Tetradec-2-enoyl-[acp] => Tetradecanoyl-[acp]. Tetradecanoyl-[acp] + NAD+ <=> trans-Tetradec-2-enoyl-[acp] + NADH + H+ (R04966, EC 1.3.1.9). Catalysed by enoyl-[acyl-carrier protein] reductase I: fabI. Alternatively: Tetradecanoyl-[acp] + NADP+ <=> trans-Tetradec-2-enoyl-[acp] + NADPH + H+ (R04967, EC 1.3.1.10). Catalysed by enoyl-[acyl-carrier protein] reductase I: fabI.
Step 25: Tetradecanoyl-[acp] + Malonyl-[acyl-carrier protein] => 3-Oxohexadecanoyl-[acp]. Tetradecanoyl-[acp] + Malonyl-[acyl-carrier protein] <=> 3-Oxohexadecanoyl-[acp] + CO2 + Acyl-carrier protein (R04968, EC 2.3.1.179). Catalysed by 3-oxoacyl-[acyl-carrier-protein] synthase II: fabF.
Step 26: 3-Oxohexadecanoyl-[acp] => (3R)-3-Hydroxypalmitoyl-[acyl-carrier protein]. (3R)-3-Hydroxypalmitoyl-[acyl-carrier protein] + NADP+ <=> 3-Oxohexadecanoyl-[acp] + NADPH + H+ (R04543, EC 1.1.1.100). Catalysed by 3-oxoacyl-[acyl-carrier protein] reductase: P9211_04541.
Step 27: (3R)-3-Hydroxypalmitoyl-[acyl-carrier protein] => trans-Hexadec-2-enoyl-[acp]. (3R)-3-Hydroxypalmitoyl-[acyl-carrier protein] <=> trans-Hexadec-2-enoyl-[acp] + H2O (R04544, EC 4.2.1.59). Catalysed by 3-hydroxyacyl-[acyl-carrier-protein] dehydratase: fabZ.
Step 28: trans-Hexadec-2-enoyl-[acp] => Hexadecanoyl-[acp]. Hexadecanoyl-[acp] + NAD+ <=> trans-Hexadec-2-enoyl-[acp] + NADH + H+ (R04969, EC 1.3.1.9). Catalysed by enoyl-[acyl-carrier protein] reductase I: fabI. Alternatively: Hexadecanoyl-[acp] + NADP+ <=> trans-Hexadec-2-enoyl-[acp] + NADPH + H+ (R04970, EC 1.3.1.10). Catalysed by enoyl-[acyl-carrier protein] reductase I: fabI.

## Fatty acid biosynthesis, initiation (module M00082, complete in this genome)
Step 1: Acetyl-CoA => Malonyl-CoA. ATP + Acetyl-CoA + HCO3- <=> ADP + Orthophosphate + Malonyl-CoA (R00742, EC 6.4.1.2). Catalysed by acetyl-CoA carboxylase, biotin carboxylase subunit: accC (P9211_00681); acetyl-CoA carboxylase carboxyl transferase subunit alpha: accA (P9211_05371); acetyl-CoA carboxylase carboxyl transferase subunit beta: accD (P9211_09771); acetyl-CoA carboxylase biotin carboxyl carrier protein: accB (P9211_00271).
Step 2: Malonyl-CoA => Malonyl-[acyl-carrier protein]. Malonyl-CoA + Acyl-carrier protein <=> CoA + Malonyl-[acyl-carrier protein] (R01626, EC 2.3.1.39). Catalysed by [acyl-carrier-protein] S-malonyltransferase: fabD (P9211_01511).
Step 3: From the substrate of step 1: Acetyl-CoA => Acetyl-[acyl-carrier protein]. Reaction R01624. No gene is listed for this step.
Step 4: Acetyl-[acyl-carrier protein] + Malonyl-[acyl-carrier protein] => Acetoacetyl-[acp]. Reaction R04355 (fabF), as in step 1 of module M00083.
Alternative to steps 3-4: Acetyl-CoA + Malonyl-[acyl-carrier protein] => Acetoacetyl-[acp]. Acetyl-CoA + Malonyl-[acyl-carrier protein] <=> Acetoacetyl-[acp] + CoA + CO2 (R10707, EC 2.3.1.180). Catalysed by 3-oxoacyl-[acyl-carrier-protein] synthase III: fabH (P9211_01501).

## Further reactions
Hexadecanoic acid => Palmitoyl-CoA. ATP + Hexadecanoic acid + CoA <=> AMP + Palmitoyl-CoA + Diphosphate (R01280, EC 6.2.1.3). Catalysed by long-chain-fatty-acid---CoA ligase: fadD (P9211_04001).
Hexadecanoyl-[acp] => 3-Oxostearoyl-[acp]. Hexadecanoyl-[acp] + Malonyl-[acyl-carrier protein] <=> 3-Oxostearoyl-[acp] + Acyl-carrier protein + CO2 (R07762, EC 2.3.1.179). Catalysed by 3-oxoacyl-[acyl-carrier-protein] synthase II: fabF.
3-Oxostearoyl-[acp] => (3R)-3-Hydroxyoctadecanoyl-[acyl-carrier protein]. 3-Oxostearoyl-[acp] + NADPH + H+ <=> (3R)-3-Hydroxyoctadecanoyl-[acyl-carrier protein] + NADP+ (R07763, EC 1.1.1.100). Catalysed by 3-oxoacyl-[acyl-carrier protein] reductase: P9211_04541.
(3R)-3-Hydroxyoctadecanoyl-[acyl-carrier protein] => (2E)-Octadecenoyl-[acp]. (3R)-3-Hydroxyoctadecanoyl-[acyl-carrier protein] <=> (2E)-Octadecenoyl-[acp] + H2O (R07764, EC 2.3.1.-, 4.2.1.-). Catalysed by 3-hydroxyacyl-[acyl-carrier-protein] dehydratase: fabZ.
(2E)-Octadecenoyl-[acp] => Octadecanoyl-[acyl-carrier protein]. (2E)-Octadecenoyl-[acp] + NADH + H+ <=> Octadecanoyl-[acyl-carrier protein] + NAD+ (R07765, EC 1.3.1.9). Catalysed by enoyl-[acyl-carrier protein] reductase I: fabI.

## Modules complete in this genome
beta-Oxidation, acyl-CoA synthesis (M00086)
Fatty acid biosynthesis, initiation (M00082)
Fatty acid biosynthesis, elongation (M00083)
